Nitrogen metabolism in an organism or community that the file does not name
Subsystem of H_parainfluenzae (behzadk/ParaGEM), a genome-scale metabolic model of an organism or community that the file does not name. It holds 6 reactions and 10 genes.
The model file names no subsystems; reactions are grouped by the subsystem or pathway that their identifiers have in BiGG, VMH, KEGG or MetaCyc, so a group may be only a fragment of its pathway.

reaction | equation | compartment | EC | gene rule | PMID
42A12BOOXpp: 4-(2-Aminoethyl)-1,2-benzenediol:oxygen oxidoreductase(deaminating)(flavin-containing) | Dopamine + H2O + O2 → 3,4-Dihydroxyphenylacetaldehyde + Hydrogen peroxide + Ammonium | periplasm | 1.4.99.4 | - | -
NO3R1bpp: Nitrate reductase (Ubiquinol-8) | Ubiquinol-8 [cytosol] + Nitrate [periplasm] → Ubiquinone-8 [cytosol] + H2O [periplasm] + Nitrite [periplasm] | several | - | (EGC71514_1 and EGC71517_1 and EGC71518_1) or (EGC71514_1 and EGC71515_1 and EGC71516_1 and EGC71517_1 and EGC71518_1) | -
NTRIR3pp: Nitrite Reductase (Ubiquinole-8, periplasm) | 3 Ubiquinol-8 [cytosol] + 2 H+ [periplasm] + Nitrite [periplasm] → 3 Ubiquinone-8 [cytosol] + 2 H2O [periplasm] + Ammonium [periplasm] | several | - | EGC72622_1 and EGC72623_1 and EGC72624_1 and EGC72625_1 | -
NTRIR4pp: Nitrite Reductase (Menaquinole-8, periplasm) | 3 Menaquinol 8 [cytosol] + 2 H+ [periplasm] + Nitrite [periplasm] → 3 Menaquinone 8 [cytosol] + 2 H2O [periplasm] + Ammonium [periplasm] | several | - | EGC72622_1 and EGC72623_1 and EGC72624_1 and EGC72625_1 | -
NO3R2bpp: Nitrate reductase (Menaquinol-8) (periplasm) | Menaquinol 8 [cytosol] + Nitrate [periplasm] → Menaquinone 8 [cytosol] + H2O [periplasm] + Nitrite [periplasm] | several | 1.7.99.4 | EGC71514_1 and EGC71517_1 and EGC71518_1 | -
NORZpp: Nitric Oxide reductase (cytochrome b) periplasmic | Menaquinol 8 [cytosol] + 2 Nitric oxide [periplasm] → Menaquinone 8 [cytosol] + H2O [periplasm] + Nitrous oxide [periplasm] | several | - | EGC72688_1 | -